A KEGG organism pathway
Organism: Methanolobus zinderi (Prokaryotes > Archaea > Methanobacteriota > Methanolobus)
Genes are placed on KEGG's reference pathway by orthology. The organism may not use every step.
Only part of this genome's gene assignments is listed here.

[Reaction sequence 1]
(1) D-Fructose 6-phosphate => D-Glucosamine 6-phosphate. L-Glutamine + D-Fructose 6-phosphate <=> L-Glutamate + D-Glucosamine 6-phosphate (R00768, EC 2.6.1.16). Catalysed by glutamine---fructose-6-phosphate transaminase (isomerizing): glmS (HWN40_09280).
(2) D-Glucosamine 6-phosphate => alpha-D-Glucosamine 1-phosphate. alpha-D-Glucosamine 1-phosphate <=> D-Glucosamine 6-phosphate (R02060, EC 5.4.2.10). Catalysed by phosphoglucosamine mutase: glmM (HWN40_09285).
(3) alpha-D-Glucosamine 1-phosphate => N-Acetyl-alpha-D-glucosamine 1-phosphate. Acetyl-CoA + alpha-D-Glucosamine 1-phosphate <=> CoA + N-Acetyl-alpha-D-glucosamine 1-phosphate (R05332, EC 2.3.1.157). Catalysed by UDP-N-acetylglucosamine diphosphorylase / glucose-1-phosphate thymidylyltransferase / UDP-N-acetylgalactosamine diphosphorylase / glucosamine-1-phosphate N-acetyltransferase / galactosamine-1-phosphate N-acetyltransferase: HWN40_09290.
(4) N-Acetyl-alpha-D-glucosamine 1-phosphate => UDP-N-acetyl-alpha-D-glucosamine. UTP + N-Acetyl-alpha-D-glucosamine 1-phosphate <=> Diphosphate + UDP-N-acetyl-alpha-D-glucosamine (R00416, EC 2.7.7.23). Catalysed by UDP-N-acetylglucosamine diphosphorylase / glucose-1-phosphate thymidylyltransferase / UDP-N-acetylgalactosamine diphosphorylase / glucosamine-1-phosphate N-acetyltransferase / galactosamine-1-phosphate N-acetyltransferase: HWN40_09290.

[Reaction sequence 2]
(1) D-Fructose 6-phosphate <=> D-Mannose 6-phosphate. D-Mannose 6-phosphate <=> D-Fructose 6-phosphate (R00772, EC 5.3.1.8). Catalysed by mannose-1-phosphate guanylyltransferase / mannose-6-phosphate isomerase: HWN40_10500.
(2) D-Mannose 6-phosphate <=> D-Mannose 1-phosphate (R01818, EC 5.4.2.8). Catalysed by phosphomannomutase / phosphoglucomutase: glmM (HWN40_12185).
(3) D-Mannose 1-phosphate => GDP-mannose. GTP + D-Mannose 1-phosphate <=> Diphosphate + GDP-mannose (R00885, EC 2.7.7.13). Catalysed by mannose-1-phosphate guanylyltransferase: HWN40_08600; mannose-1-phosphate guanylyltransferase / mannose-6-phosphate isomerase: HWN40_10500.

[Reaction sequence 3]
(1) GDP-mannose => GDP-4-dehydro-6-deoxy-D-mannose. GDP-mannose <=> GDP-4-dehydro-6-deoxy-D-mannose + H2O (R00888, EC 4.2.1.47). Catalysed by GDPmannose 4,6-dehydratase: gmd (HWN40_10515).
(2) GDP-4-dehydro-6-deoxy-D-mannose => GDP-L-fucose. GDP-L-fucose + NADP+ <=> GDP-4-dehydro-6-deoxy-D-mannose + NADPH + H+ (R05692, EC 1.1.1.271). Catalysed by GDP-L-fucose synthase: HWN40_10555.

[Reaction sequence 4 (genes listed for only part of it)]
(1) D-Fructose 6-phosphate => D-Glucosamine 6-phosphate. Reaction R00768 (glmS), as in step 1 of reaction sequence 1.
(2) D-Glucosamine 6-phosphate <=> D-Galactosamine 6-phosphate. Reaction R12220.
(3) D-Galactosamine 6-phosphate => alpha-D-Galactosamine 1-phosphate. Reaction R12221.
(4) alpha-D-Galactosamine 1-phosphate => N-Acetyl-alpha-D-galactosamine 1-phosphate. Acetyl-CoA + alpha-D-Galactosamine 1-phosphate <=> CoA + N-Acetyl-alpha-D-galactosamine 1-phosphate (R12242, EC 2.3.1.276). Catalysed by UDP-N-acetylglucosamine diphosphorylase / glucose-1-phosphate thymidylyltransferase / UDP-N-acetylgalactosamine diphosphorylase / glucosamine-1-phosphate N-acetyltransferase / galactosamine-1-phosphate N-acetyltransferase: HWN40_09290.
(5) N-Acetyl-alpha-D-galactosamine 1-phosphate => UDP-N-acetyl-D-galactosamine. UTP + N-Acetyl-alpha-D-galactosamine 1-phosphate <=> Diphosphate + UDP-N-acetyl-D-galactosamine (R10183, EC 2.7.7.83). Catalysed by UDP-N-acetylglucosamine diphosphorylase / glucose-1-phosphate thymidylyltransferase / UDP-N-acetylgalactosamine diphosphorylase / glucosamine-1-phosphate N-acetyltransferase / galactosamine-1-phosphate N-acetyltransferase: HWN40_09290.

[Reaction sequence 5 (genes listed for only part of it)]
(1) alpha-D-Glucose => alpha-D-Glucose 6-phosphate. Reaction R01786 or R02189.
(2) alpha-D-Glucose 6-phosphate => D-Glucose 1-phosphate. D-Glucose 1-phosphate <=> alpha-D-Glucose 6-phosphate (R00959, EC 5.4.2.2). Catalysed by phosphomannomutase / phosphoglucomutase: glmM.
(3) D-Glucose 1-phosphate => UDP-glucose. UTP + D-Glucose 1-phosphate <=> Diphosphate + UDP-glucose (R00289, EC 2.7.7.9). Catalysed by UTP--glucose-1-phosphate uridylyltransferase: galU (HWN40_02840).

[Reaction sequence 6 (genes listed for only part of it)]
(1) D-Glucose 1-phosphate => dTDP-glucose. dTTP + D-Glucose 1-phosphate <=> Diphosphate + dTDP-glucose (R02328, EC 2.7.7.24). Catalysed by glucose-1-phosphate thymidylyltransferase: HWN40_09275, HWN40_10505; UDP-N-acetylglucosamine diphosphorylase / glucose-1-phosphate thymidylyltransferase / UDP-N-acetylgalactosamine diphosphorylase / glucosamine-1-phosphate N-acetyltransferase / galactosamine-1-phosphate N-acetyltransferase: HWN40_09290.
(2) dTDP-glucose => dTDP-4-oxo-6-deoxy-D-glucose. dTDP-glucose <=> dTDP-4-oxo-6-deoxy-D-glucose + H2O (R06513, EC 4.2.1.46). Catalysed by dTDP-glucose 4,6-dehydratase: HWN40_10510.
(3) dTDP-4-oxo-6-deoxy-D-glucose => dTDP-4-dehydro-beta-L-rhamnose. Reaction R06514.
(4) dTDP-4-dehydro-beta-L-rhamnose => dTDP-L-rhamnose. Reaction R02777.

[Further reactions]
- UDP-glucose => UDP-glucuronate. UDP-glucose + H2O + 2 NAD+ <=> UDP-glucuronate + 2 NADH + 2 H+ (R00286, EC 1.1.1.22). Catalysed by UDPglucose 6-dehydrogenase: HWN40_12905.
- UDP-glucose <=> UDP-alpha-D-galactose (R00291, EC 5.1.3.2). Catalysed by UDP-glucose 4-epimerase: HWN40_04895.

Name of this pathway: Biosynthesis of nucleotide sugars - Methanolobus zinderi
KEGG pathway mzi01250
Class: Pathway map

[Modules complete in this genome]
- UDP-GlcNAc biosynthesis, prokaryotes, Fru-6P => UDP-GlcNAc (M00909)
- GDP-L-Fuc biosynthesis, GDP-Man => GDP-L-Fuc (M01016)
- GDP-Man biosynthesis, Fru-6P => GDP-Man (M01000)
